A KEGG organism pathway
Organism: Streptococcus parasanguinis FW213 (Prokaryotes > Bacteria > Bacilli > Streptococcus)
Genes are placed on KEGG's reference pathway by orthology. The organism may not use every step.

Reaction sequence 1
1) beta-D-Glucose 6-phosphate => D-Glucono-1,5-lactone 6-phosphate. beta-D-Glucose 6-phosphate + NADP+ <=> D-Glucono-1,5-lactone 6-phosphate + NADPH + H+ (R02736, EC 1.1.1.363, 1.1.1.49). Catalysed by glucose-6-phosphate 1-dehydrogenase: Spaf_1471. Alternatively: beta-D-Glucose 6-phosphate + NAD+ <=> D-Glucono-1,5-lactone 6-phosphate + NADH + H+ (R10907, EC 1.1.1.363). Catalysed by glucose-6-phosphate 1-dehydrogenase: Spaf_1471.
2) D-Glucono-1,5-lactone 6-phosphate => 6-Phospho-D-gluconate. D-Glucono-1,5-lactone 6-phosphate + H2O <=> 6-Phospho-D-gluconate (R02035, EC 3.1.1.31). Catalysed by 6-phosphogluconolactonase: Spaf_1413.
3) 6-Phospho-D-gluconate => D-Ribulose 5-phosphate. 6-Phospho-D-gluconate + NADP+ <=> D-Ribulose 5-phosphate + CO2 + NADPH + H+ (R01528, EC 1.1.1.44). Catalysed by 6-phosphogluconate dehydrogenase: Spaf_1618. Alternatively: 6-Phospho-D-gluconate + NAD+ <=> D-Ribulose 5-phosphate + CO2 + NADH + H+ (R10221, EC 1.1.1.343). Catalysed by 6-phosphogluconate dehydrogenase: Spaf_1618.

Reaction sequence 2 (genes listed for only part of it)
1) beta-D-Glucose 6-phosphate => D-Glucono-1,5-lactone 6-phosphate. Reaction R02736 (Spaf_1471), as in step 1 of reaction sequence 1. Alternatively: Reaction R10907 (Spaf_1471), as in step 1 of reaction sequence 1.
2) D-Glucono-1,5-lactone 6-phosphate => 6-Phospho-D-gluconate. Reaction R02035 (Spaf_1413), as in step 2 of reaction sequence 1.
3) 6-Phospho-D-gluconate => D-Ribulose 5-phosphate. Reaction R01528 (Spaf_1618), as in step 3 of reaction sequence 1. Alternatively: Reaction R10221 (Spaf_1618), as in step 3 of reaction sequence 1.
4) D-Ribulose 5-phosphate <=> D-Xylulose 5-phosphate (R01529, EC 5.1.3.1). Catalysed by ribulose-phosphate 3-epimerase: Spaf_1908.
5) From the product of step 3: D-Ribulose 5-phosphate <=> D-Ribose 5-phosphate. D-Ribose 5-phosphate <=> D-Ribulose 5-phosphate (R01056, EC 5.3.1.6). Catalysed by ribose 5-phosphate isomerase A: rpiA (Spaf_0937).
6) D-Ribose 5-phosphate + D-Xylulose 5-phosphate <=> Sedoheptulose 7-phosphate + D-Glyceraldehyde 3-phosphate. Reaction R01641. No gene is listed for this step.
7) Sedoheptulose 7-phosphate + D-Glyceraldehyde 3-phosphate <=> D-Erythrose 4-phosphate + D-Fructose 6-phosphate (R08575, EC 2.2.1.2). Catalysed by transaldolase: Spaf_0358.
8) D-Erythrose 4-phosphate + D-Xylulose 5-phosphate <=> D-Fructose 6-phosphate + D-Glyceraldehyde 3-phosphate. Reaction R01067. No gene is listed for this step.
9) D-Fructose 6-phosphate <=> alpha-D-Glucose 6-phosphate. alpha-D-Glucose 6-phosphate <=> D-Fructose 6-phosphate (R13199, EC 5.3.1.9). Catalysed by glucose-6-phosphate isomerase: Spaf_1967.
10) alpha-D-Glucose 6-phosphate <=> beta-D-Glucose 6-phosphate (R02739, EC 5.3.1.9). Catalysed by glucose-6-phosphate isomerase: Spaf_1967.

Reaction sequence 3 (genes listed for only part of it)
1) D-Ribulose 5-phosphate + Formaldehyde <=> D-arabino-Hex-3-ulose 6-phosphate. Reaction R05338. No gene is listed for this step.
2) D-arabino-Hex-3-ulose 6-phosphate <=> D-Fructose 6-phosphate. Reaction R05339. No gene is listed for this step.
3) D-Fructose 6-phosphate => D-Fructose 1,6-bisphosphate. ATP + D-Fructose 6-phosphate <=> ADP + D-Fructose 1,6-bisphosphate (R00756, EC 2.7.1.11). Catalysed by 6-phosphofructokinase 1: Spaf_0782.
4) D-Fructose 1,6-bisphosphate <=> D-Glyceraldehyde 3-phosphate. D-Fructose 1,6-bisphosphate <=> Glycerone phosphate + D-Glyceraldehyde 3-phosphate (R01068, EC 4.1.2.13). Catalysed by fructose-bisphosphate aldolase, class II: fbaA (Spaf_0481).

Further reactions
D-Ribose 5-phosphate <=> 5-Phospho-alpha-D-ribose 1-diphosphate. ATP + D-Ribose 5-phosphate <=> AMP + 5-Phospho-alpha-D-ribose 1-diphosphate (R01049, EC 2.7.6.1). Catalysed by ribose-phosphate pyrophosphokinase: Spaf_0020, prsA2 (Spaf_0986).
D-Xylulose 5-phosphate => D-Glyceraldehyde 3-phosphate. D-Xylulose 5-phosphate + Orthophosphate <=> Acetyl phosphate + D-Glyceraldehyde 3-phosphate + H2O (R01621, EC 4.1.2.9). Catalysed by xylulose-5-phosphate/fructose-6-phosphate phosphoketolase: Spaf_1713.
D-Fructose 1,6-bisphosphate => D-Fructose 6-phosphate. D-Fructose 1,6-bisphosphate + H2O <=> D-Fructose 6-phosphate + Orthophosphate (R00762, EC 3.1.3.11). Catalysed by fructose-1,6-bisphosphatase III: fbp3 (Spaf_1266).
alpha-D-Glucose 6-phosphate <=> beta-D-Fructose 6-phosphate (R02740, EC 5.3.1.9). Catalysed by glucose-6-phosphate isomerase: Spaf_1967.
alpha-D-Ribose 1-phosphate <=> D-Ribose 5-phosphate (R01057, EC 5.4.2.2, 5.4.2.7). Catalysed by phosphoglucomutase: manB (Spaf_0997); phosphopentomutase: deoB (Spaf_0939).
2-Deoxy-D-ribose 1-phosphate <=> 2-Deoxy-D-ribose 5-phosphate (R02749, EC 5.4.2.7). Catalysed by phosphopentomutase: deoB.
2-Deoxy-D-ribose 5-phosphate <=> D-Glyceraldehyde 3-phosphate. 2-Deoxy-D-ribose 5-phosphate <=> D-Glyceraldehyde 3-phosphate + Acetaldehyde (R01066, EC 4.1.2.4). Catalysed by deoxyribose-phosphate aldolase: deoC (Spaf_1221).

Compounds on the reference map, across all species
Pyruvate; D-Glucose; D-Fructose 6-phosphate; D-Ribose 5-phosphate; D-Glyceraldehyde 3-phosphate; 5-Phospho-alpha-D-ribose 1-diphosphate; D-Ribose; 3-Phospho-D-glycerate; D-Glucono-1,5-lactone; D-Ribulose 5-phosphate; 2-Dehydro-3-deoxy-D-gluconate; beta-D-Glucose; D-Xylulose 5-phosphate; D-Gluconic acid; D-Glycerate; D-Erythrose 4-phosphate; 6-Phospho-D-gluconate; D-Fructose 1,6-bisphosphate; D-Glyceraldehyde; alpha-D-Ribose 1-phosphate; 2-Phospho-D-glycerate; alpha-D-Glucose 6-phosphate; 2-Deoxy-D-ribose 1-phosphate; 2-Deoxy-D-ribose 5-phosphate; D-Ribose 1,5-bisphosphate; beta-D-Glucose 6-phosphate; D-Ribulose 1,5-bisphosphate; 6-Phospho-2-dehydro-D-gluconate; D-Glucono-1,5-lactone 6-phosphate; Deoxyribose; Sedoheptulose; 2-Amino-2-deoxy-D-gluconate; 2-Dehydro-3-deoxy-6-phospho-D-gluconate; Sedoheptulose 7-phosphate; D-arabino-Hex-3-ulose 6-phosphate; 2-Keto-D-gluconic acid; D-Glucosaminate-6-phosphate

Name of this pathway: Pentose phosphate pathway - Streptococcus parasanguinis FW213
KEGG pathway scf00030
Class: Metabolism > Carbohydrate metabolism

The pentose phosphate pathway is a process of glucose turnover that produces NADPH as reducing equivalents and pentoses as essential parts of nucleotides. There are two different phases in the pathway. One is irreversible oxidative phase in which glucose-6P is converted to ribulose-5P by oxidative decarboxylation, and NADPH is generated. The other is reversible non-oxidative phase in which phosphorylated sugars are interconverted to generate xylulose-5P, ribulose-5P, and ribose-5P. Phosphoribosyl pyrophosphate (PRPP) formed from ribose-5P is an activated compound used in the biosynthesis of histidine and purine/pyrimidine nucleotides. This pathway map also shows the Entner-Doudoroff pathway where 6-P-gluconate is dehydrated and then cleaved into pyruvate and glyceraldehyde-3P.

Modules complete in this genome
PRPP biosynthesis, ribose-5P => PRPP (M00005)
Pentose phosphate pathway, oxidative phase, glucose-6P => ribulose-5P (M00006)

Related pathways
Glycolysis / Gluconeogenesis; Pentose and glucuronate interconversions; Galactose metabolism; Purine metabolism; Pyrimidine metabolism; Histidine metabolism; Glyoxylate and dicarboxylate metabolism; Vitamin B6 metabolism
